ModelinRefCondition_dgdg181_c (bgoli/cbmpy-dev): Transport
Organism: an organism or community that the file does not name
35 reactions.
The model file names no subsystems; reactions are grouped by the subsystem or pathway that their identifiers have in BiGG, VMH, KEGG or MetaCyc, so a group may be only a fragment of its pathway.

1. ETOHtpp
   Ethanol [periplasm] <=> Ethanol [cytosol]

2. D-fructose transport in via proton symport (periplasm)
   H+ [periplasm] + D-Fructose [periplasm] => H+ [cytosol] + D-Fructose [cytosol]

3. sucrose ABC transporter (periplasm)
   ATP [cytosol] + H2O [cytosol] + Sucrose [periplasm] => ADP [cytosol] + H+ [cytosol] + Phosphate [cytosol] + Sucrose [cytosol]

4. pyruvate transport via diffusion (periplasm to cytosol)
   H+ [periplasm] + Pyruvate [periplasm] <=> H+ [cytosol] + Pyruvate [cytosol]

5. spermidine transport in via proton symport
   H+ [periplasm] + Spermidine [periplasm] => H+ [cytosol] + Spermidine [cytosol]

6. alpha-ketoglutarate transport via diffusion (periplasm to cytosol)
   H+ [periplasm] + 2-Oxoglutarate [periplasm] <=> H+ [cytosol] + 2-Oxoglutarate [cytosol]

7. Cobalt (Co+2) ABC transporter (periplasm)
   ATP [cytosol] + H2O [cytosol] + Co2+ [periplasm] => ADP [cytosol] + H+ [cytosol] + Phosphate [cytosol] + Co2+ [cytosol]

8. ARGDH
   H2O [cytosol] + L-Arginine [cytosol] + FAD [cytosol] => Ammonium [cytosol] + 5-Guanidino-2-oxopentanoate [cytosol] + FADH2 [extracellular space]

9. Photon transport ext
   Photon [extracellular space] <=> Photon [periplasm]

10. Photon transport pp
   Photon [periplasm] <=> Photon [cytosol]

11. Copper (Cu+2) ABC transporter (periplasm)
   ATP [cytosol] + H2O [cytosol] + Cu2+ [periplasm] => ADP [cytosol] + H+ [cytosol] + Phosphate [cytosol] + Cu2+ [cytosol]

12. Copper (Cu+2) ABC transporter (periplasm), EC 3.6.3, 3.6.3.4
   ATP [cytosol] + H2O [cytosol] + Cu2+ [cytosol] => ADP [cytosol] + H+ [cytosol] + Phosphate [cytosol] + Cu2+ [thylakoid lumen]

13. Active co2 transporter facilitator (tilacoide)
   3 H+ [cytosol] + H2O [cytosol] + NADPH [cytosol] + Plastoquinone [thylakoid lumen] + CO2 [periplasm] => NADP+ [cytosol] + Bicarbonate [cytosol] + 3 H+ [thylakoid lumen] + Plastoquinol [thylakoid lumen]

14. succinate transport via diffusion (periplasm to cytosol)
   H+ [periplasm] + Succinate [periplasm] <=> H+ [cytosol] + Succinate [cytosol]

15. SUCD2pp
   Plastoquinone [periplasm] + FADH2 [extracellular space] => Plastoquinol [periplasm] + FAD [cytosol]

16. glycine transport via ABC system
   ATP [cytosol] + H2O [cytosol] + Glycine [periplasm] => ADP [cytosol] + H+ [cytosol] + Phosphate [cytosol] + Glycine [cytosol]

17. Glucosylglycerol transport via diffusion (extracellular to periplasm)
   2-(beta-D-Glucosyl)-sn-glycerol [extracellular space] <=> 2-(beta-D-Glucosyl)-sn-glycerol [periplasm]

18. Glucosylglycerol ABC transporter (periplasm)
   ATP [cytosol] + H2O [cytosol] + 2-(beta-D-Glucosyl)-sn-glycerol [periplasm] => ADP [cytosol] + H+ [cytosol] + Phosphate [cytosol] + 2-(beta-D-Glucosyl)-sn-glycerol [cytosol]

19. pyruvate transport via diffusion (periplasm to cytosol)
   H+ [periplasm] + Citrate [periplasm] <=> H+ [cytosol] + Citrate [cytosol]

20. SUCD2u
   Plastoquinone [thylakoid lumen] + FADH2 [extracellular space] => Plastoquinol [thylakoid lumen] + FAD [cytosol]

21. Ni (Ni+2) transport via diffusion (extracellular to periplasm)
   nickel [extracellular space] <=> nickel [periplasm]

22. Nickle (Ni+2) ABC transporter (periplasm)
   ATP [cytosol] + H2O [cytosol] + nickel [periplasm] => ADP [cytosol] + H+ [cytosol] + Phosphate [cytosol] + nickel [cytosol]

23. L-serine transport via ABC system (periplasm)
   ATP [cytosol] + H2O [cytosol] + L-Serine [periplasm] => ADP [cytosol] + H+ [cytosol] + Phosphate [cytosol] + L-Serine [cytosol]

24. NDH2_pp
   H+ [cytosol] + NADH [cytosol] + Plastoquinone [periplasm] => NAD+ [cytosol] + Plastoquinol [periplasm]

25. Malate transport via diffusion (periplasm to cytosol)
   H+ [periplasm] + L-Malate [periplasm] <=> H+ [cytosol] + L-Malate [cytosol]

26. Potasium transport via diffusion (extracellular to periplasm)
   potassium [extracellular space] <=> potassium [periplasm]

27. Potasium ireversible transport (periplasm)
   H+ [periplasm] + potassium [periplasm] => H+ [cytosol] + potassium [cytosol]

28. TRAP system glutamate simport (periplasm)
   H+ [periplasm] + L-Glutamate [periplasm] => H+ [cytosol] + L-Glutamate [cytosol]

29. fumarate transport via diffusion (periplasm to cytosol)
   H+ [periplasm] + Fumarate [periplasm] <=> H+ [cytosol] + Fumarate [cytosol]

30. Active co2 transporter facilitator (periplasm)
   3 H+ [cytosol] + H2O [cytosol] + NADPH [cytosol] + Plastoquinone [periplasm] + CO2 [periplasm] => NADP+ [cytosol] + Bicarbonate [cytosol] + 3 H+ [periplasm] + Plastoquinol [periplasm]

31. O2 transport (diffusion), pp
   O2 [periplasm] <=> O2 [cytosol]

32. BiomassPept
   Peptidoglycan subunit of Synechocystis sp. PCC8603 [periplasm] + 0.83 ATP [cytosol] + 0.83 H2O [cytosol] => 0.83 ADP [cytosol] + 0.83 Phosphate [cytosol] + 0.83 H+ [cytosol] + Biomass Peptidoglycan [periplasm]

33. 23DBtex
   butane-2,3-diol [extracellular space] <=> butane-2,3-diol [periplasm]

34. 23DBtpp
   butane-2,3-diol [periplasm] <=> butane-2,3-diol [cytosol]

35. iron (III) transport via ABC system, EC 3.6.3.30
   ATP [cytosol] + H2O [cytosol] + Fe3+ [periplasm] => ADP [cytosol] + H+ [cytosol] + Phosphate [cytosol] + Fe3+ [cytosol]